Fatty acid metabolism - Phreatobacter cathodiphilus
KEGG pathway phr01212
Organism: Phreatobacter cathodiphilus (Prokaryotes > Bacteria > Alphaproteobacteria > Phreatobacter)
Projected from a reference pathway through KEGG orthologs, so not all of it need apply to this organism.
Class: Pathway map

[Fatty acid biosynthesis, elongation (module M00083, complete in this genome)]
1. Acetyl-[acyl-carrier protein] + Malonyl-[acyl-carrier protein] => Acetoacetyl-[acp]. Acetyl-[acyl-carrier protein] + Malonyl-[acyl-carrier protein] <=> Acetoacetyl-[acp] + CO2 + Acyl-carrier protein (R04355, EC 2.3.1.179, 2.3.1.41). Catalysed by 3-oxoacyl-[acyl-carrier-protein] synthase I: C6569_13830; 3-oxoacyl-[acyl-carrier-protein] synthase II: fabF (C6569_05315), C6569_10970, C6569_10975.
2. Acetoacetyl-[acp] => (3R)-3-Hydroxybutanoyl-[acyl-carrier protein]. (3R)-3-Hydroxybutanoyl-[acyl-carrier protein] + NADP+ <=> Acetoacetyl-[acp] + NADPH + H+ (R04533, EC 1.1.1.100). Catalysed by 3-oxoacyl-[acyl-carrier protein] reductase: C6569_00770, C6569_01555, fabG (C6569_05305), C6569_10965, C6569_11730, C6569_12930, C6569_13640, C6569_16830, C6569_17850, C6569_20360.
3. (3R)-3-Hydroxybutanoyl-[acyl-carrier protein] => But-2-enoyl-[acyl-carrier protein]. (3R)-3-Hydroxybutanoyl-[acyl-carrier protein] <=> But-2-enoyl-[acyl-carrier protein] + H2O (R04428, EC 4.2.1.59). Catalysed by 3-hydroxyacyl-[acyl-carrier protein] dehydratase / trans-2-decenoyl-[acyl-carrier protein] isomerase: C6569_13835; 3-hydroxyacyl-[acyl-carrier-protein] dehydratase: fabZ (C6569_07800), C6569_10980.
4. But-2-enoyl-[acyl-carrier protein] => Butyryl-[acp]. Butyryl-[acp] + NAD+ <=> But-2-enoyl-[acyl-carrier protein] + NADH + H+ (R04429, EC 1.3.1.9). Catalysed by enoyl-[acyl-carrier protein] reductase I: C6569_13825, C6569_18430. Alternatively: Butyryl-[acp] + NADP+ <=> But-2-enoyl-[acyl-carrier protein] + NADPH + H+ (R04430, EC 1.3.1.10). Catalysed by enoyl-[acyl-carrier protein] reductase I: C6569_13825, C6569_18430.
5. Butyryl-[acp] + Malonyl-[acyl-carrier protein] => 3-Oxohexanoyl-[acp]. Butyryl-[acp] + Malonyl-[acyl-carrier protein] <=> 3-Oxohexanoyl-[acp] + CO2 + Acyl-carrier protein (R04952, EC 2.3.1.179, 2.3.1.41). Catalysed by 3-oxoacyl-[acyl-carrier-protein] synthase I: C6569_13830; 3-oxoacyl-[acyl-carrier-protein] synthase II: fabF, C6569_10970, C6569_10975.
6. 3-Oxohexanoyl-[acp] => (3R)-3-Hydroxyhexanoyl-[acyl-carrier protein]. (3R)-3-Hydroxyhexanoyl-[acyl-carrier protein] + NADP+ <=> 3-Oxohexanoyl-[acp] + NADPH + H+ (R04953, EC 1.1.1.100). Catalysed by 3-oxoacyl-[acyl-carrier protein] reductase: C6569_00770, C6569_01555, fabG, C6569_10965, C6569_11730, C6569_12930, C6569_13640, C6569_16830, C6569_17850, C6569_20360.
7. (3R)-3-Hydroxyhexanoyl-[acyl-carrier protein] => trans-Hex-2-enoyl-[acp]. (3R)-3-Hydroxyhexanoyl-[acyl-carrier protein] <=> trans-Hex-2-enoyl-[acp] + H2O (R04954, EC 4.2.1.59). Catalysed by 3-hydroxyacyl-[acyl-carrier protein] dehydratase / trans-2-decenoyl-[acyl-carrier protein] isomerase: C6569_13835; 3-hydroxyacyl-[acyl-carrier-protein] dehydratase: fabZ, C6569_10980.
8. trans-Hex-2-enoyl-[acp] => Hexanoyl-[acp]. Hexanoyl-[acp] + NAD+ <=> trans-Hex-2-enoyl-[acp] + NADH + H+ (R04955, EC 1.3.1.9). Catalysed by enoyl-[acyl-carrier protein] reductase I: C6569_13825, C6569_18430. Alternatively: Hexanoyl-[acp] + NADP+ <=> trans-Hex-2-enoyl-[acp] + NADPH + H+ (R04956, EC 1.3.1.10). Catalysed by enoyl-[acyl-carrier protein] reductase I: C6569_13825, C6569_18430.
9. Hexanoyl-[acp] + Malonyl-[acyl-carrier protein] => 3-Oxooctanoyl-[acp]. Hexanoyl-[acp] + Malonyl-[acyl-carrier protein] <=> 3-Oxooctanoyl-[acp] + CO2 + Acyl-carrier protein (R04957, EC 2.3.1.179, 2.3.1.41). Catalysed by 3-oxoacyl-[acyl-carrier-protein] synthase I: C6569_13830; 3-oxoacyl-[acyl-carrier-protein] synthase II: fabF, C6569_10970, C6569_10975.
10. 3-Oxooctanoyl-[acp] => (3R)-3-Hydroxyoctanoyl-[acyl-carrier protein]. (3R)-3-Hydroxyoctanoyl-[acyl-carrier protein] + NADP+ <=> 3-Oxooctanoyl-[acp] + NADPH + H+ (R04536, EC 1.1.1.100). Catalysed by 3-oxoacyl-[acyl-carrier protein] reductase: C6569_00770, C6569_01555, fabG, C6569_10965, C6569_11730, C6569_12930, C6569_13640, C6569_16830, C6569_17850, C6569_20360.
11. (3R)-3-Hydroxyoctanoyl-[acyl-carrier protein] => trans-Oct-2-enoyl-[acp]. (3R)-3-Hydroxyoctanoyl-[acyl-carrier protein] <=> trans-Oct-2-enoyl-[acp] + H2O (R04537, EC 4.2.1.59). Catalysed by 3-hydroxyacyl-[acyl-carrier protein] dehydratase / trans-2-decenoyl-[acyl-carrier protein] isomerase: C6569_13835; 3-hydroxyacyl-[acyl-carrier-protein] dehydratase: fabZ, C6569_10980.
12. trans-Oct-2-enoyl-[acp] => Octanoyl-[acp]. Octanoyl-[acp] + NAD+ <=> trans-Oct-2-enoyl-[acp] + NADH + H+ (R04958, EC 1.3.1.9). Catalysed by enoyl-[acyl-carrier protein] reductase I: C6569_13825, C6569_18430. Alternatively: Octanoyl-[acp] + NADP+ <=> trans-Oct-2-enoyl-[acp] + NADPH + H+ (R04959, EC 1.3.1.10). Catalysed by enoyl-[acyl-carrier protein] reductase I: C6569_13825, C6569_18430.
13. Octanoyl-[acp] + Malonyl-[acyl-carrier protein] => 3-Oxodecanoyl-[acp]. Octanoyl-[acp] + Malonyl-[acyl-carrier protein] <=> 3-Oxodecanoyl-[acp] + CO2 + Acyl-carrier protein (R04960, EC 2.3.1.179, 2.3.1.41). Catalysed by 3-oxoacyl-[acyl-carrier-protein] synthase I: C6569_13830; 3-oxoacyl-[acyl-carrier-protein] synthase II: fabF, C6569_10970, C6569_10975.
14. 3-Oxodecanoyl-[acp] => (3R)-3-Hydroxydecanoyl-[acyl-carrier protein]. (3R)-3-Hydroxydecanoyl-[acyl-carrier protein] + NADP+ <=> 3-Oxodecanoyl-[acp] + NADPH (R04534, EC 1.1.1.100). Catalysed by 3-oxoacyl-[acyl-carrier protein] reductase: C6569_00770, C6569_01555, fabG, C6569_10965, C6569_11730, C6569_12930, C6569_13640, C6569_16830, C6569_17850, C6569_20360.
15. (3R)-3-Hydroxydecanoyl-[acyl-carrier protein] => trans-Dec-2-enoyl-[acp]. (3R)-3-Hydroxydecanoyl-[acyl-carrier protein] <=> trans-Dec-2-enoyl-[acp] + H2O (R04535, EC 4.2.1.59). Catalysed by 3-hydroxyacyl-[acyl-carrier protein] dehydratase / trans-2-decenoyl-[acyl-carrier protein] isomerase: C6569_13835; 3-hydroxyacyl-[acyl-carrier-protein] dehydratase: fabZ, C6569_10980.
16. trans-Dec-2-enoyl-[acp] => Decanoyl-[acp]. Decanoyl-[acp] + NAD+ <=> trans-Dec-2-enoyl-[acp] + NADH + H+ (R04961, EC 1.3.1.9). Catalysed by enoyl-[acyl-carrier protein] reductase I: C6569_13825, C6569_18430. Alternatively: Decanoyl-[acp] + NADP+ <=> trans-Dec-2-enoyl-[acp] + NADPH + H+ (R04962, EC 1.3.1.10). Catalysed by enoyl-[acyl-carrier protein] reductase I: C6569_13825, C6569_18430.
17. Decanoyl-[acp] + Malonyl-[acyl-carrier protein] => 3-Oxododecanoyl-[acp]. Decanoyl-[acp] + Malonyl-[acyl-carrier protein] <=> 3-Oxododecanoyl-[acp] + CO2 + Acyl-carrier protein (R04963, EC 2.3.1.179, 2.3.1.41). Catalysed by 3-oxoacyl-[acyl-carrier-protein] synthase I: C6569_13830; 3-oxoacyl-[acyl-carrier-protein] synthase II: fabF, C6569_10970, C6569_10975.
18. 3-Oxododecanoyl-[acp] => (3R)-3-Hydroxydodecanoyl-[acyl-carrier protein]. (3R)-3-Hydroxydodecanoyl-[acyl-carrier protein] + NADP+ <=> 3-Oxododecanoyl-[acp] + NADPH + H+ (R04964, EC 1.1.1.100). Catalysed by 3-oxoacyl-[acyl-carrier protein] reductase: C6569_00770, C6569_01555, fabG, C6569_10965, C6569_11730, C6569_12930, C6569_13640, C6569_16830, C6569_17850, C6569_20360.
19. (3R)-3-Hydroxydodecanoyl-[acyl-carrier protein] => trans-Dodec-2-enoyl-[acp]. (3R)-3-Hydroxydodecanoyl-[acyl-carrier protein] <=> trans-Dodec-2-enoyl-[acp] + H2O (R04965, EC 4.2.1.59). Catalysed by 3-hydroxyacyl-[acyl-carrier protein] dehydratase / trans-2-decenoyl-[acyl-carrier protein] isomerase: C6569_13835; 3-hydroxyacyl-[acyl-carrier-protein] dehydratase: fabZ, C6569_10980.
20. trans-Dodec-2-enoyl-[acp] => Dodecanoyl-[acyl-carrier protein]. Dodecanoyl-[acyl-carrier protein] + NAD+ <=> trans-Dodec-2-enoyl-[acp] + NADH + H+ (R04724, EC 1.3.1.9). Catalysed by enoyl-[acyl-carrier protein] reductase I: C6569_13825, C6569_18430. Alternatively: Dodecanoyl-[acyl-carrier protein] + NADP+ <=> trans-Dodec-2-enoyl-[acp] + NADPH + H+ (R04725, EC 1.3.1.10). Catalysed by enoyl-[acyl-carrier protein] reductase I: C6569_13825, C6569_18430.
21. Dodecanoyl-[acyl-carrier protein] + Malonyl-[acyl-carrier protein] => 3-Oxotetradecanoyl-[acp]. Dodecanoyl-[acyl-carrier protein] + Malonyl-[acyl-carrier protein] <=> 3-Oxotetradecanoyl-[acp] + CO2 + Acyl-carrier protein (R04726, EC 2.3.1.179, 2.3.1.41). Catalysed by 3-oxoacyl-[acyl-carrier-protein] synthase I: C6569_13830; 3-oxoacyl-[acyl-carrier-protein] synthase II: fabF, C6569_10970, C6569_10975.
22. 3-Oxotetradecanoyl-[acp] => (3R)-3-Hydroxytetradecanoyl-[acyl-carrier protein]. (3R)-3-Hydroxytetradecanoyl-[acyl-carrier protein] + NADP+ <=> 3-Oxotetradecanoyl-[acp] + NADPH + H+ (R04566, EC 1.1.1.100). Catalysed by 3-oxoacyl-[acyl-carrier protein] reductase: C6569_00770, C6569_01555, fabG, C6569_10965, C6569_11730, C6569_12930, C6569_13640, C6569_16830, C6569_17850, C6569_20360.
23. (3R)-3-Hydroxytetradecanoyl-[acyl-carrier protein] => trans-Tetradec-2-enoyl-[acp]. (3R)-3-Hydroxytetradecanoyl-[acyl-carrier protein] <=> trans-Tetradec-2-enoyl-[acp] + H2O (R04568, EC 4.2.1.59). Catalysed by 3-hydroxyacyl-[acyl-carrier protein] dehydratase / trans-2-decenoyl-[acyl-carrier protein] isomerase: C6569_13835; 3-hydroxyacyl-[acyl-carrier-protein] dehydratase: fabZ, C6569_10980.
24. trans-Tetradec-2-enoyl-[acp] => Tetradecanoyl-[acp]. Tetradecanoyl-[acp] + NAD+ <=> trans-Tetradec-2-enoyl-[acp] + NADH + H+ (R04966, EC 1.3.1.9). Catalysed by enoyl-[acyl-carrier protein] reductase I: C6569_13825, C6569_18430. Alternatively: Tetradecanoyl-[acp] + NADP+ <=> trans-Tetradec-2-enoyl-[acp] + NADPH + H+ (R04967, EC 1.3.1.10). Catalysed by enoyl-[acyl-carrier protein] reductase I: C6569_13825, C6569_18430.
25. Tetradecanoyl-[acp] + Malonyl-[acyl-carrier protein] => 3-Oxohexadecanoyl-[acp]. Tetradecanoyl-[acp] + Malonyl-[acyl-carrier protein] <=> 3-Oxohexadecanoyl-[acp] + CO2 + Acyl-carrier protein (R04968, EC 2.3.1.179, 2.3.1.41). Catalysed by 3-oxoacyl-[acyl-carrier-protein] synthase I: C6569_13830; 3-oxoacyl-[acyl-carrier-protein] synthase II: fabF, C6569_10970, C6569_10975.
26. 3-Oxohexadecanoyl-[acp] => (3R)-3-Hydroxypalmitoyl-[acyl-carrier protein]. (3R)-3-Hydroxypalmitoyl-[acyl-carrier protein] + NADP+ <=> 3-Oxohexadecanoyl-[acp] + NADPH + H+ (R04543, EC 1.1.1.100). Catalysed by 3-oxoacyl-[acyl-carrier protein] reductase: C6569_00770, C6569_01555, fabG, C6569_10965, C6569_11730, C6569_12930, C6569_13640, C6569_16830, C6569_17850, C6569_20360.
27. (3R)-3-Hydroxypalmitoyl-[acyl-carrier protein] => trans-Hexadec-2-enoyl-[acp]. (3R)-3-Hydroxypalmitoyl-[acyl-carrier protein] <=> trans-Hexadec-2-enoyl-[acp] + H2O (R04544, EC 4.2.1.59). Catalysed by 3-hydroxyacyl-[acyl-carrier protein] dehydratase / trans-2-decenoyl-[acyl-carrier protein] isomerase: C6569_13835; 3-hydroxyacyl-[acyl-carrier-protein] dehydratase: fabZ, C6569_10980.
28. trans-Hexadec-2-enoyl-[acp] => Hexadecanoyl-[acp]. Hexadecanoyl-[acp] + NAD+ <=> trans-Hexadec-2-enoyl-[acp] + NADH + H+ (R04969, EC 1.3.1.9). Catalysed by enoyl-[acyl-carrier protein] reductase I: C6569_13825, C6569_18430. Alternatively: Hexadecanoyl-[acp] + NADP+ <=> trans-Hexadec-2-enoyl-[acp] + NADPH + H+ (R04970, EC 1.3.1.10). Catalysed by enoyl-[acyl-carrier protein] reductase I: C6569_13825, C6569_18430.

[beta-Oxidation (module M00087, complete in this genome)]
1. Palmitoyl-CoA => trans-Hexadec-2-enoyl-CoA. Palmitoyl-CoA + FAD <=> trans-Hexadec-2-enoyl-CoA + FADH2 (R01279, EC 1.3.8.7, 1.3.8.8). Catalysed by acyl-CoA dehydrogenase: C6569_00760, C6569_06705, C6569_07115, C6569_16230, C6569_16670, C6569_16990, C6569_19010; long-chain-acyl-CoA dehydrogenase: C6569_15470, C6569_18230.
2. trans-Hexadec-2-enoyl-CoA <=> (S)-3-Hydroxyhexadecanoyl-CoA. (S)-3-Hydroxyhexadecanoyl-CoA <=> trans-Hexadec-2-enoyl-CoA + H2O (R04738, EC 4.2.1.17). Catalysed by enoyl-CoA hydratase: C6569_15720; 3-hydroxyacyl-CoA dehydrogenase / enoyl-CoA hydratase / 3-hydroxybutyryl-CoA epimerase: C6569_15460.
3. (S)-3-Hydroxyhexadecanoyl-CoA <=> 3-Oxopalmitoyl-CoA. (S)-3-Hydroxyhexadecanoyl-CoA + NAD+ <=> 3-Oxopalmitoyl-CoA + NADH + H+ (R04737, EC 1.1.1.35). Catalysed by 3-hydroxyacyl-CoA dehydrogenase / enoyl-CoA hydratase / 3-hydroxybutyryl-CoA epimerase: C6569_15460; 3-hydroxyacyl-CoA dehydrogenase: C6569_00735.
4. 3-Oxopalmitoyl-CoA <=> Tetradecanoyl-CoA + Acetyl-CoA. Tetradecanoyl-CoA + Acetyl-CoA <=> CoA + 3-Oxopalmitoyl-CoA (R03991, EC 2.3.1.16). Catalysed by acetyl-CoA acyltransferase: C6569_15245, C6569_16235.
5. Tetradecanoyl-CoA => trans-Tetradec-2-enoyl-CoA. Tetradecanoyl-CoA + FAD <=> trans-Tetradec-2-enoyl-CoA + FADH2 (R03990, EC 1.3.8.7, 1.3.8.8). Catalysed by acyl-CoA dehydrogenase: C6569_00760, C6569_06705, C6569_07115, C6569_16230, C6569_16670, C6569_16990, C6569_19010; long-chain-acyl-CoA dehydrogenase: C6569_15470, C6569_18230.
6. trans-Tetradec-2-enoyl-CoA <=> (S)-3-Hydroxytetradecanoyl-CoA. (S)-3-Hydroxytetradecanoyl-CoA <=> trans-Tetradec-2-enoyl-CoA + H2O (R04740, EC 4.2.1.17). Catalysed by enoyl-CoA hydratase: C6569_15720; 3-hydroxyacyl-CoA dehydrogenase / enoyl-CoA hydratase / 3-hydroxybutyryl-CoA epimerase: C6569_15460.
7. (S)-3-Hydroxytetradecanoyl-CoA <=> 3-Oxotetradecanoyl-CoA. (S)-3-Hydroxytetradecanoyl-CoA + NAD+ <=> 3-Oxotetradecanoyl-CoA + NADH (R04739, EC 1.1.1.35). Catalysed by 3-hydroxyacyl-CoA dehydrogenase / enoyl-CoA hydratase / 3-hydroxybutyryl-CoA epimerase: C6569_15460; 3-hydroxyacyl-CoA dehydrogenase: C6569_00735.
8. 3-Oxotetradecanoyl-CoA <=> Lauroyl-CoA + Acetyl-CoA. Lauroyl-CoA + Acetyl-CoA <=> CoA + 3-Oxotetradecanoyl-CoA (R03858, EC 2.3.1.16). Catalysed by acetyl-CoA acyltransferase: C6569_15245, C6569_16235.
9. Lauroyl-CoA => 2-trans-Dodecenoyl-CoA. Lauroyl-CoA + FAD <=> 2-trans-Dodecenoyl-CoA + FADH2 (R03857, EC 1.3.8.7, 1.3.8.8). Catalysed by acyl-CoA dehydrogenase: C6569_00760, C6569_06705, C6569_07115, C6569_16230, C6569_16670, C6569_16990, C6569_19010; long-chain-acyl-CoA dehydrogenase: C6569_15470, C6569_18230.
10. 2-trans-Dodecenoyl-CoA <=> (S)-3-Hydroxydodecanoyl-CoA. (S)-3-Hydroxydodecanoyl-CoA <=> 2-trans-Dodecenoyl-CoA + H2O (R04170, EC 4.2.1.17). Catalysed by enoyl-CoA hydratase: C6569_15720; 3-hydroxyacyl-CoA dehydrogenase / enoyl-CoA hydratase / 3-hydroxybutyryl-CoA epimerase: C6569_15460.
11. (S)-3-Hydroxydodecanoyl-CoA <=> 3-Oxododecanoyl-CoA. (S)-3-Hydroxydodecanoyl-CoA + NAD+ <=> 3-Oxododecanoyl-CoA + NADH + H+ (R04741, EC 1.1.1.35). Catalysed by 3-hydroxyacyl-CoA dehydrogenase / enoyl-CoA hydratase / 3-hydroxybutyryl-CoA epimerase: C6569_15460; 3-hydroxyacyl-CoA dehydrogenase: C6569_00735.
12. 3-Oxododecanoyl-CoA <=> Decanoyl-CoA + Acetyl-CoA. Decanoyl-CoA + Acetyl-CoA <=> CoA + 3-Oxododecanoyl-CoA (R04742, EC 2.3.1.16). Catalysed by acetyl-CoA acyltransferase: C6569_15245, C6569_16235.
13. Decanoyl-CoA => trans-Dec-2-enoyl-CoA. Decanoyl-CoA + FAD <=> trans-Dec-2-enoyl-CoA + FADH2 (R04754, EC 1.3.8.7, 1.3.8.8). Catalysed by acyl-CoA dehydrogenase: C6569_00760, C6569_06705, C6569_07115, C6569_16230, C6569_16670, C6569_16990, C6569_19010; long-chain-acyl-CoA dehydrogenase: C6569_15470, C6569_18230.
14. trans-Dec-2-enoyl-CoA <=> (S)-Hydroxydecanoyl-CoA. (S)-Hydroxydecanoyl-CoA <=> trans-Dec-2-enoyl-CoA + H2O (R04744, EC 4.2.1.17). Catalysed by enoyl-CoA hydratase: C6569_15720; 3-hydroxyacyl-CoA dehydrogenase / enoyl-CoA hydratase / 3-hydroxybutyryl-CoA epimerase: C6569_15460.
15. (S)-Hydroxydecanoyl-CoA <=> 3-Oxodecanoyl-CoA. (S)-Hydroxydecanoyl-CoA + NAD+ <=> 3-Oxodecanoyl-CoA + NADH + H+ (R04743, EC 1.1.1.35). Catalysed by 3-hydroxyacyl-CoA dehydrogenase: C6569_00735.
16. 3-Oxodecanoyl-CoA <=> Octanoyl-CoA + Acetyl-CoA. Octanoyl-CoA + Acetyl-CoA <=> CoA + 3-Oxodecanoyl-CoA (R03778, EC 2.3.1.16). Catalysed by acetyl-CoA acyltransferase: C6569_15245, C6569_16235.
17. Octanoyl-CoA => trans-Oct-2-enoyl-CoA. Octanoyl-CoA + FAD <=> trans-Oct-2-enoyl-CoA + FADH2 (R03777, EC 1.3.8.7, 1.3.8.8). Catalysed by acyl-CoA dehydrogenase: C6569_00760, C6569_06705, C6569_07115, C6569_16230, C6569_16670, C6569_16990, C6569_19010; long-chain-acyl-CoA dehydrogenase: C6569_15470, C6569_18230.
18. trans-Oct-2-enoyl-CoA <=> (S)-3-Hydroxyoctanoyl-CoA. (S)-3-Hydroxyoctanoyl-CoA <=> trans-Oct-2-enoyl-CoA + H2O (R04746, EC 4.2.1.17). Catalysed by enoyl-CoA hydratase: C6569_15720; 3-hydroxyacyl-CoA dehydrogenase / enoyl-CoA hydratase / 3-hydroxybutyryl-CoA epimerase: C6569_15460.
19. (S)-3-Hydroxyoctanoyl-CoA <=> 3-Oxooctanoyl-CoA. (S)-3-Hydroxyoctanoyl-CoA + NAD+ <=> 3-Oxooctanoyl-CoA + NADH + H+ (R04745, EC 1.1.1.35). Catalysed by 3-hydroxyacyl-CoA dehydrogenase / enoyl-CoA hydratase / 3-hydroxybutyryl-CoA epimerase: C6569_15460; 3-hydroxyacyl-CoA dehydrogenase: C6569_00735.
20. 3-Oxooctanoyl-CoA <=> Hexanoyl-CoA + Acetyl-CoA. Hexanoyl-CoA + Acetyl-CoA <=> CoA + 3-Oxooctanoyl-CoA (R04747, EC 2.3.1.16). Catalysed by acetyl-CoA acyltransferase: C6569_15245, C6569_16235.
21. Hexanoyl-CoA => trans-Hex-2-enoyl-CoA. Hexanoyl-CoA + FAD <=> trans-Hex-2-enoyl-CoA + FADH2 (R04751, EC 1.3.8.7, 1.3.8.8). Catalysed by acyl-CoA dehydrogenase: C6569_00760, C6569_06705, C6569_07115, C6569_16230, C6569_16670, C6569_16990, C6569_19010; long-chain-acyl-CoA dehydrogenase: C6569_15470, C6569_18230.
22. trans-Hex-2-enoyl-CoA <=> (S)-Hydroxyhexanoyl-CoA. (S)-Hydroxyhexanoyl-CoA <=> trans-Hex-2-enoyl-CoA + H2O (R04749, EC 4.2.1.17). Catalysed by enoyl-CoA hydratase: C6569_15720; 3-hydroxyacyl-CoA dehydrogenase / enoyl-CoA hydratase / 3-hydroxybutyryl-CoA epimerase: C6569_15460.
23. (S)-Hydroxyhexanoyl-CoA <=> 3-Oxohexanoyl-CoA. (S)-Hydroxyhexanoyl-CoA + NAD+ <=> 3-Oxohexanoyl-CoA + NADH + H+ (R04748, EC 1.1.1.35). Catalysed by 3-hydroxyacyl-CoA dehydrogenase / enoyl-CoA hydratase / 3-hydroxybutyryl-CoA epimerase: C6569_15460; 3-hydroxyacyl-CoA dehydrogenase: C6569_00735.
24. 3-Oxohexanoyl-CoA <=> Butanoyl-CoA + Acetyl-CoA. Acetyl-CoA + Butanoyl-CoA <=> CoA + 3-Oxohexanoyl-CoA (R01177, EC 2.3.1.16, 2.3.1.9). Catalysed by acetyl-CoA C-acetyltransferase: C6569_15245, C6569_15465, C6569_16235, C6569_17915, C6569_18215, C6569_19950.
25. Butanoyl-CoA <=> Crotonoyl-CoA. Butanoyl-CoA + FAD <=> FADH2 + Crotonoyl-CoA (R01175, EC 1.3.8.7). Catalysed by acyl-CoA dehydrogenase: C6569_00760, C6569_06705, C6569_07115, C6569_16230, C6569_16670, C6569_16990, C6569_19010.
26. Crotonoyl-CoA <=> (S)-3-Hydroxybutanoyl-CoA. (S)-3-Hydroxybutanoyl-CoA <=> Crotonoyl-CoA + H2O (R03026, EC 4.2.1.17). Catalysed by enoyl-CoA hydratase: C6569_15720; 3-hydroxyacyl-CoA dehydrogenase / enoyl-CoA hydratase / 3-hydroxybutyryl-CoA epimerase: C6569_15460.
27. (S)-3-Hydroxybutanoyl-CoA <=> Acetoacetyl-CoA. (S)-3-Hydroxybutanoyl-CoA + NAD+ <=> Acetoacetyl-CoA + NADH + H+ (R01975, EC 1.1.1.35). Catalysed by 3-hydroxyacyl-CoA dehydrogenase / enoyl-CoA hydratase / 3-hydroxybutyryl-CoA epimerase: C6569_15460; 3-hydroxyacyl-CoA dehydrogenase: C6569_00735.
28. Acetoacetyl-CoA <=> Acetyl-CoA. 2 Acetyl-CoA <=> CoA + Acetoacetyl-CoA (R00238, EC 2.3.1.16, 2.3.1.9). Catalysed by acetyl-CoA C-acetyltransferase: C6569_15245, C6569_15465, C6569_16235, C6569_17915, C6569_18215, C6569_19950.

[Fatty acid biosynthesis, initiation (module M00082, complete in this genome)]
1. Acetyl-CoA => Malonyl-CoA. ATP + Acetyl-CoA + HCO3- <=> ADP + Orthophosphate + Malonyl-CoA (R00742, EC 6.4.1.2). Catalysed by acetyl-CoA carboxylase, biotin carboxylase subunit: accC (C6569_06310); acetyl-CoA carboxylase carboxyl transferase subunit alpha: C6569_16720; acetyl-CoA carboxylase carboxyl transferase subunit beta: C6569_03570; acetyl-CoA carboxylase biotin carboxyl carrier protein: accB (C6569_06315).
2. Malonyl-CoA => Malonyl-[acyl-carrier protein]. Malonyl-CoA + Acyl-carrier protein <=> CoA + Malonyl-[acyl-carrier protein] (R01626, EC 2.3.1.39). Catalysed by [acyl-carrier-protein] S-malonyltransferase: fabD (C6569_05300).
3. From the substrate of step 1: Acetyl-CoA => Acetyl-[acyl-carrier protein]. Reaction R01624. No gene is listed for this step.
4. Acetyl-[acyl-carrier protein] + Malonyl-[acyl-carrier protein] => Acetoacetyl-[acp]. Reaction R04355 (C6569_13830, fabF, C6569_10970, C6569_10975), as in step 1 of module M00083.
  Alternative to steps 3-4: Acetyl-CoA + Malonyl-[acyl-carrier protein] => Acetoacetyl-[acp]. Acetyl-CoA + Malonyl-[acyl-carrier protein] <=> Acetoacetyl-[acp] + CoA + CO2 (R10707, EC 2.3.1.180). Catalysed by 3-oxoacyl-[acyl-carrier-protein] synthase III: C6569_06375.

[Further reactions]
  Hexadecanoic acid => Palmitoyl-CoA. ATP + Hexadecanoic acid + CoA <=> AMP + Palmitoyl-CoA + Diphosphate (R01280, EC 6.2.1.3). Catalysed by long-chain-fatty-acid---CoA ligase: pimA (C6569_07450), C6569_11450, C6569_12490, C6569_13740, C6569_14300, C6569_15775, C6569_18345, C6569_19000, C6569_20870.
  Hexadecanoyl-[acp] => 3-Oxostearoyl-[acp]. Hexadecanoyl-[acp] + Malonyl-[acyl-carrier protein] <=> 3-Oxostearoyl-[acp] + Acyl-carrier protein + CO2 (R07762, EC 2.3.1.179, 2.3.1.41). Catalysed by 3-oxoacyl-[acyl-carrier-protein] synthase I: C6569_13830; 3-oxoacyl-[acyl-carrier-protein] synthase II: fabF, C6569_10970, C6569_10975.
  3-Oxostearoyl-[acp] => (3R)-3-Hydroxyoctadecanoyl-[acyl-carrier protein]. 3-Oxostearoyl-[acp] + NADPH + H+ <=> (3R)-3-Hydroxyoctadecanoyl-[acyl-carrier protein] + NADP+ (R07763, EC 1.1.1.100). Catalysed by 3-oxoacyl-[acyl-carrier protein] reductase: C6569_00770, C6569_01555, fabG, C6569_10965, C6569_11730, C6569_12930, C6569_13640, C6569_16830, C6569_17850, C6569_20360.
  (3R)-3-Hydroxyoctadecanoyl-[acyl-carrier protein] => (2E)-Octadecenoyl-[acp]. (3R)-3-Hydroxyoctadecanoyl-[acyl-carrier protein] <=> (2E)-Octadecenoyl-[acp] + H2O (R07764, EC 2.3.1.-, 4.2.1.-). Catalysed by 3-hydroxyacyl-[acyl-carrier-protein] dehydratase: fabZ, C6569_10980.
  (2E)-Octadecenoyl-[acp] => Octadecanoyl-[acyl-carrier protein]. (2E)-Octadecenoyl-[acp] + NADH + H+ <=> Octadecanoyl-[acyl-carrier protein] + NAD+ (R07765, EC 1.3.1.9). Catalysed by enoyl-[acyl-carrier protein] reductase I: C6569_13825, C6569_18430.

[Modules complete in this genome]
  beta-Oxidation, acyl-CoA synthesis (M00086)
  Fatty acid biosynthesis, initiation (M00082)
  Fatty acid biosynthesis, elongation (M00083)
  beta-Oxidation (M00087)
